One subsystem of Lactobacillus_ruminis (ChildrenGutMicrobialGEMs), a genome-scale metabolic model of Ligilactobacillus ruminis: 23 reactions.

1. Fe(II):oxygen oxidoreductase, EC 1.16.3.1
   4 H+ + O2 + 4 Fe2+ <-> 2 H2O + 4 fe3  (cytosol)

2. adenosylcobyric acid synthase (glutamine-hydrolysing), EC 6.3.5.10
   4 ATP + 4 H2O + 4 L-Glutamine + Adenosyl cobyrinate diamide <-> 4 H+ + 4 ADP + 4 Phosphate + 4 L-Glutamate + Adenosylcobyric acid  (cytosol)

3. L-Glutamate:tRNA(Glu) ligase (AMP-forming), EC 6.1.1.17
   H+ + ATP + L-Glutamate + tRNA-Glu -> PPi + AMP + L-Glutamyl-tRNA-Glu  (cytosol)

4. L-glutamate-semialdehyde: NADP+, EC 1.2.1.70
   H+ + NADPH + L-Glutamyl-tRNA-Glu -> NADP + tRNA-Glu + L-Glutamate1-semialdehyde  (cytosol)
   Genes: unknown gene

5. (S)-4-Amino-5-oxopentanoate 4,5-aminomutase, EC 5.4.3.8
   L-Glutamate1-semialdehyde -> 5-Aminolevulinate  (cytosol)
   Genes: unknown gene

6. 5-Aminolevulinate hydro-lyase(adding 5-aminolevulinate and, EC 4.2.1.24
   2 5-Aminolevulinate -> H+ + 2 H2O + Porphobilinogen  (cytosol)
   Genes: unknown gene

7. Porphobilinogen ammonia-lyase (polymerizing), EC 2.5.1.61
   H2O + 4 Porphobilinogen -> 4 NH3 + Hydroxymethylbilane  (cytosol)
   Genes: unknown gene

8. Hydroxymethylbilane hydro-lyase(cyclizing), EC 4.2.1.75
   Hydroxymethylbilane -> H2O + UroporphyrinogenIII  (cytosol)
   Genes: unknown gene

9. Uroporphyrinogen-III carboxy-lyase, EC 4.1.1.37
   4 H+ + UroporphyrinogenIII -> 4 CO2 + CoproporphyrinogenIII  (cytosol)
   Genes: unknown gene

10. Coproporphyrinogen:oxygen oxidoreductase(decarboxylating), EC 1.3.3.3
   2 H+ + O2 + CoproporphyrinogenIII -> 2 CO2 + 2 H2O + ProtoporphyrinogenIX  (cytosol)
   Genes: unknown gene

11. Protoporphyrinogen-IX:oxygen oxidoreductase, EC 1.3.3.4
   3 O2 + 2 ProtoporphyrinogenIX -> 6 H2O + 2 Protoporphyrin  (cytosol)
   Genes: unknown gene

12. Protoporphyrin ferro-lyase, EC 4.99.1.1
   Fe2+ + Protoporphyrin -> 2 H+ + Heme  (cytosol)
   Genes: unknown gene

13. S-Adenosyl-L-methionine:uroporphyrin-III C-methyltransferase, EC 2.1.1.107
   2 S-Adenosyl-L-methionine + UroporphyrinogenIII -> 2 H+ + 2 S-Adenosyl-homocysteine + Precorrin 2  (cytosol)
   Genes: unknown gene

14. S-Adenosyl-L-methionine:uroporphyrin-III C-methyltransferase, EC 1.3.1.76
   NAD + Precorrin 2 -> H+ + NADH + Sirohydrochlorin  (cytosol)
   Genes: unknown gene

15. S-Adenosyl-L-methionine:uroporphyrin-III C-methyltransferase, EC 4.99.1.4
   Fe2+ + Sirohydrochlorin -> 2 H+ + Siroheme  (cytosol)
   Genes: unknown gene

16. ATP:cobinamide Cobeta-adenosyltransferase, EC 2.5.1.17
   ATP + Cobinamide -> Triphosphate + Adenosyl cobinamide  (cytosol)
   Genes: unknown gene

17. Adenosyl cobinamide kinase, EC 2.7.1.156
   ATP + Adenosyl cobinamide -> H+ + ADP + Adenosyl cobinamide phosphate  (cytosol)
   Genes: unknown gene

18. Adenosyl cobinamide phosphate guanyltransferase, EC 2.7.7.62
   H+ + GTP + Adenosyl cobinamide phosphate -> PPi + Adenosylcobinamide-GDP  (cytosol)
   Genes: unknown gene

19. Adenosylcobalamin 5'-phosphate synthase, EC 2.7.8.26
   Adenosylcobinamide-GDP + alpha-Ribazole -> GMP + Calomide  (cytosol)
   Genes: unknown gene

20. Nicotinate-nucleotide:dimethylbenzimidazole, EC 2.4.2.21
   Nicotinate ribonucleotide + Dimethylbenzimidazole -> H+ + Niacin + alpha-Ribazole 5'-phosphate  (cytosol)
   Genes: unknown gene

21. alpha-ribazole 5-phosphate phosphatase, EC 3.1.3.73
   H2O + alpha-Ribazole 5'-phosphate -> H+ + Phosphate + alpha-Ribazole  (cytosol)
   Genes: unknown gene

22. rxn04160, EC 1.18.-.-
   ADP + Phosphate + Chlorophyllide -> ATP + Protochlorophyllide  (cytosol)
   Genes: unknown gene

23. Chlorophyllide-a:NADP+ 7,8-oxidoreductase, EC 1.3.1.33
   2 H+ + NADPH + Protochlorophyllide -> NADP + Chlorophyllide  (cytosol)
   Genes: unknown gene

Subsystem: Porphyrin and chlorophyll metabolism